D-Glutamine and D-glutamate metabolism in Shewanella baltica BA175
Subsystem of Path2Models BMID000000142192, a genome-scale metabolic model of Shewanella baltica BA175. It holds 7 reactions and 11 genes.
The model assigns no subsystems; reactions are grouped by the KEGG pathway of their KEGG reaction, so a group may be only a fragment of its pathway. Arrows are two-way because the pipeline did not curate directions.

1. L-Glutamine amidohydrolase, EC 1.4.1.13, 1.4.7.1, 3.5.1.2, 3.5.1.38, 4.3.3.6, 6.3.5.4, 6.3.5.5
   H2O + L-glutamine zwitterion <-> NH4(+) + L-glutamate  (intracellular)
   Genes: Sbal175_1310 or Sbal175_2281 or Sbal175_3163 or Sbal175_3943

2. L-glutamate:NAD+ oxidoreductase (deaminating), EC 1.4.1.2, 1.4.1.3, 1.4.1.4
   H2O + NAD(+) + L-glutamate <-> H(+) + NADH(2-) + NH4(+) + 2-oxoglutarate  (intracellular)
   Genes: Sbal175_1938 or Sbal175_3105 or Sbal175_3106

3. L-Glutamate:NADP+ oxidoreductase (deaminating), EC 1.4.1.13, 1.4.1.2, 1.4.1.3, 1.4.1.4
   H2O + NADP(+) + L-glutamate <-> H(+) + NH4(+) + 2-oxoglutarate + NADPH  (intracellular)
   Genes: Sbal175_1938 or Sbal175_3105 or Sbal175_3106

4. D-Glutamine amidohydrolase, EC 3.5.1.2, 3.5.1.35, 3.5.1.38
   NH4(+) + D-glutamate <-> D-glutamine + H2O  (intracellular)
   Genes: Sbal175_1310

5. glutamate racemase, EC 5.1.1.3
   L-glutamate <-> D-glutamate  (intracellular)
   Genes: Sbal175_0219 or Sbal175_1019

6. UDP-N-acetylmuramoyl-L-alanine:D-glutamate ligase(ADP-forming), EC 6.3.2.9
   H(+) + ADP + phosphate + UDP-N-acetylmuramoyl-L-alanyl-D-glutamate(4-) <-> UDP-N-acetylmuramoyl-L-alaninate(3-) + ATP + D-glutamate  (intracellular)
   Genes: Sbal175_3840

7. UDP-N-acetylmuramate:L-alanine ligase (ADP-forming), EC 6.3.2.8
   H(+) + UDP-N-acetylmuramoyl-L-alaninate(3-) + ADP + phosphate <-> ATP + L-alanine zwitterion + UDP-N-acetyl-alpha-D-muramate  (intracellular)
   Genes: Sbal175_3837

Genes: Sbal175_1938, Sbal175_3105, Sbal175_3106, Sbal175_1310, Sbal175_2281, Sbal175_3163, Sbal175_3943, Sbal175_3837, Sbal175_3840, Sbal175_0219, Sbal175_1019